Pentose phosphate pathway in Saccharomyces cerevisiae S288C
Subsystem of Model Exported from COBRA Toolbox (hongzhonglu/yeast_GEM_multi_omics_analysis), a genome-scale metabolic model of Saccharomyces cerevisiae S288C. It holds 15 reactions and 20 genes.

reaction | equation | compartment | EC | gene rule | PMID
deoxyribokinase | 2-deoxy-D-ribose + ATP => 2-deoxy-D-ribose 5-phosphate + ADP + H+ | cytoplasm | - | RBK1 [YCR036W] | -
phosphoglucomutase | D-glucose 6-phosphate <=> D-glucose 1-phosphate | cytoplasm | - | PGM2 [YMR105C] or PGM1 [YKL127W] | -
phosphopentomutase | alpha-D-ribose 1-phosphate(2-) <=> ribose-5-phosphate | cytoplasm | - | PGM1 [YKL127W] or PGM2 [YMR105C] or PRM15 [YMR278W] | -
phosphoribosylpyrophosphate synthetase | ATP + ribose-5-phosphate => AMP + H+ + PRPP | cytoplasm | - | (PRS1 [YKL181W] and PRS2 [YER099C]) or (PRS1 [YKL181W] and PRS3 [YHL011C]) or (PRS1 [YKL181W] and PRS4 [YBL068W]) or (PRS2 [YER099C] and PRS5 [YOL061W]) or (PRS4 [YBL068W] and PRS5 [YOL061W]) | -
ribose-5-phosphate isomerase | D-ribulose 5-phosphate <=> ribose-5-phosphate | cytoplasm | - | RKI1 [YOR095C] | -
transketolase 1 | D-xylulose 5-phosphate + ribose-5-phosphate <=> glyceraldehyde 3-phosphate + sedoheptulose 7-phosphate | cytoplasm | - | TKL2 [YBR117C] or TKL1 [YPR074C] | -
transaldolase | glyceraldehyde 3-phosphate + sedoheptulose 7-phosphate <=> D-erythrose 4-phosphate + D-fructose 6-phosphate | cytoplasm | - | NQM1 [YGR043C] or TAL1 [YLR354C] | -
transketolase 2 | D-erythrose 4-phosphate + D-xylulose 5-phosphate <=> D-fructose 6-phosphate + glyceraldehyde 3-phosphate | cytoplasm | - | TKL2 [YBR117C] or TKL1 [YPR074C] | -
ribokinase | ATP + D-ribose => ADP + H+ + ribose-5-phosphate | cytoplasm | - | RBK1 [YCR036W] | -
D-Gluconate:NADP+ 5-oxidoreductase | H+ + NADPH + 5-dehydro-D-gluconate => NADP(+) + D-gluconate | cytoplasm | - | - | -
glucose 6-phosphate dehydrogenase | D-glucose 6-phosphate + NADP(+) => 6-O-phosphono-D-glucono-1,5-lactone + H+ + NADPH | cytoplasm | - | ZWF1 [YNL241C] | -
6-phosphogluconolactonase | 6-O-phosphono-D-glucono-1,5-lactone + H2O => 6-phospho-D-gluconate + H+ | cytoplasm | - | SOL4 [YGR248W] or SOL3 [YHR163W] | -
phosphogluconate dehydrogenase | 6-phospho-D-gluconate + NADP(+) => CO2 + D-ribulose 5-phosphate + NADPH | cytoplasm | - | GND2 [YGR256W] or GND1 [YHR183W] | -
ribulose 5-phosphate 3-epimerase | D-ribulose 5-phosphate <=> D-xylulose 5-phosphate | cytoplasm | - | RPE1 [YJL121C] | -
6-phosphogluconate phosphatase | 6-phospho-D-gluconate + H2O => phosphate + D-gluconate | cytoplasm | - | - | -

Genes: SOL4, SOL3, RBK1, ZWF1, PGM2, PGM1, GND2, GND1, PRM15, PRS1, PRS2, PRS3, PRS4, PRS5, RKI1, RPE1, NQM1, TAL1, TKL2, TKL1